One subsystem of KBase model GCF_000090965.1, a genome-scale metabolic model of Buchnera aphidicola BCc: 9 reactions.
The model file names no subsystems; reactions are grouped by the subsystem or pathway that their identifiers have in BiGG, VMH, KEGG or MetaCyc, so a group may be only a fragment of its pathway.

reaction | equation | compartment | EC | gene rule | PMID
D-ribulose 5-phosphate formate-lyase (L-3,4-dihydroxybutan-2-one 4-phosphate-forming) | D-Ribulose5-phosphate => Formate + H+ + 3-4-dihydroxy-2-butanone4-phosphate | cytosol | 4.1.99.12 | - | -
5-amino-6-(D-ribitylamino)uracil butanedionetransferase | 4--1-D-Ribitylamino-5-aminouracil + 3-4-dihydroxy-2-butanone4-phosphate => 2 H2O + Phosphate + H+ + 6-7-Dimethyl-8--1-D-ribityllumazine | cytosol | 2.5.1.78 | - | -
6,7-Dimethyl-8-(1-D-ribityl)lumazine:6,7-dimethyl-8-(1-D-ribityl)lumazine 2,3-butanediyltransferase | H+ + 2 6-7-Dimethyl-8--1-D-ribityllumazine => Riboflavin + 4--1-D-Ribitylamino-5-aminouracil | cytosol | 2.5.1.9 | - | -
Riboflavin-5-phosphate phosphohydrolase (acid optimum) | Phosphate + Riboflavin => H2O + FMN | cytosol | 3.1.3.-, 3.1.3.102, 3.1.3.2 | - | -
FAD nucleotidohydrolase | AMP + FMN + 2 H+ => H2O + FAD | cytosol | 3.6.1.18, 3.6.1.9 | - | -
GTP 7,8-8,9-dihydrolase (diphosphate-forming) | 3 H2O + GTP => PPi + Formate + 3 H+ + 2,5-Diamino-6-(5'-phosphoribosylamino)-4-pyrimidineone | cytosol | 3.5.4.25 | - | -
2,5-Diamino-6-hydroxy-4-(5-phosphoribosylamino)-pyrimidine 2-aminohydrolase | H2O + H+ + 2,5-Diamino-6-(5'-phosphoribosylamino)-4-pyrimidineone => NH3 + 5-Amino-6--5-phosphoribosylaminouracil | cytosol | 3.5.4.26 | - | -
5-amino-6-(5-phosphoribitylamino)uracil:NADP+ 1'-oxidoreductase | NADPH + H+ + 5-Amino-6--5-phosphoribosylaminouracil => NADP + 5-Amino-6--5-phosphoribitylaminouracil | cytosol | 1.1.1.193 | - | -
pyrimidine phosphatase | H2O + 5-Amino-6--5-phosphoribitylaminouracil => Phosphate + 4--1-D-Ribitylamino-5-aminouracil | cytosol | 3.1.3.-, 3.1.3.104 | - | -

Subsystem: Riboflavin metabolism